# Nitrogen cycle - Microbulbifer spongiae
KEGG pathway mspn01310
Organism: Microbulbifer spongiae (Prokaryotes > Bacteria > other Gammaproteobacteria > Microbulbifer)
Derived from the reference map by orthology, which does not show that the pathway is active here.
Only part of this genome's gene assignments is listed here.
Class: Pathway map

[Assimilatory nitrate reduction, nitrate => ammonia (module M00531, complete in this genome)]
1) Nitrate => Nitrite. Nitrite + Acceptor + H2O <=> Nitrate + Reduced acceptor (R00798, EC 1.7.99.-). Catalysed by nitrate reductase / nitrite oxidoreductase, beta subunit: narH (M8T91_01140); nitrate reductase gamma subunit: narI (M8T91_01150).
2) Nitrite => Ammonia. Ammonia + 3 NAD+ + 2 H2O <=> Nitrite + 3 NADH + 3 H+ (R00787, EC 1.7.1.4). Catalysed by nitrite reductase [NAD(P)H]: nirB (M8T91_13965). Alternatively: Ammonia + 3 NADP+ + 2 H2O <=> Nitrite + 3 NADPH + 3 H+ (R00789, EC 1.7.1.4). Catalysed by nitrite reductase [NAD(P)H]: nirB.

[Further reactions]
- Nitrite => Nitric oxide. Nitric oxide + H2O + Ferricytochrome c <=> Nitrite + Ferrocytochrome c + H+ (R00783, EC 1.7.2.1). Catalysed by nitrite reductase (NO-forming): nirK (M8T91_15385).
- Nitrite => Nitric oxide. Nitric oxide + H2O + Oxidized azurin <=> Nitrite + Reduced azurin + H+ (R00785, EC 1.7.2.1). Catalysed by nitrite reductase (NO-forming): nirK.
- Nitrate => Nitrite. Nitrate + Hydroquinone <=> Nitrite + Quinone + H2O (R09497, EC 1.7.5.1). Catalysed by nitrate reductase / nitrite oxidoreductase, beta subunit: narH; nitrate reductase gamma subunit: narI.

[Modules complete in this genome]
- Assimilatory nitrate reduction, nitrate => ammonia (M00531)
